Organism: Rattus norvegicus
Category: Metabolic

## Summary
A triglyceride (TG, triacylglycerol, TAG, or triacylglyceride) is an ester derived from glycerol and three fatty acids. Triglycerides are the main constituents of body fat in humans and other animals, as well as vegetable fat. They are also present in the blood to enable the bidirectional transference of adipose fat and blood glucose from the liver, and are a major component of human skin oils (Wikipedia). De novo biosynthesis of triglycerides is also known as the phosphatidic acid pathway, and it is mainly associated with the liver and adipose tissue. All membrane-localized enzymes are coloured dark green in the image. First, dihydroxyacetone phosphate (or glycerone phosphate) from glycolysis is used by the cytosolic enzyme glycerol-3-phosphate dehydrogenase [NAD(+)] to synthesize sn-glycerol 3-phosphate. Second, the mitochondrial outer membrane enzyme glycerol-3-phosphate acyltransferase esterifies an acyl-group to the sn-1 position of sn-glycerol 3-phosphate to form 1-acyl-sn-glycerol 3-phosphate (lysophosphatidic acid or LPA). The next three steps are localized to the endoplasmic reticulum membrane. The enzyme 1-acyl-sn-glycerol-3-phosphate acyltransferase converts LPA into phosphatidic acid (1,2-diacyl-sn-glycerol 3-phosphate) by esterifying an acyl-group to the sn-2 position of the glycerol backbone. Next, magnesium-dependent phosphatidate phosphatase catalyzes the conversion of phosphatidic acid into diacylglycerol. Last, the enzyme diacylglycerol O-acyltransferase synthesizes triacylglycerol from diacylglycerol and a fatty acyl-CoA.

## Reactions and transport
1. NADH + Dihydroxyacetone phosphate + Hydrogen Ion => NAD + Glycerol 3-phosphate; catalysed by Glycerol-3-phosphate dehydrogenase [NAD(+)], cytoplasmic (Gpd1l)
2. Palmityl-CoA + Glycerol 3-phosphate => Coenzyme A + LPA(16:0/0:0); catalysed by Glycerol-3-phosphate acyltransferase 2, mitochondrial (Gpat2)
3. Transport: LPA(16:0/0:0) [Mitochondrial Outer Membrane] => LPA(16:0/0:0) [Endoplasmic Reticulum Membrane]
4. LPA(16:0/0:0) + Eicosadienoyl-CoA => Coenzyme A + PA(16:0/20:2(11Z,14Z)); catalysed by 1-acylglycerol-3-phosphate O-acyltransferase 1
5. Water + PA(16:0/20:2(11Z,14Z)) => DG(16:0/20:2(11Z,14Z)/0:0) + Phosphate; catalysed by Lipin 2
6. Docosahexaenoyl-CoA + DG(16:0/20:2(11Z,14Z)/0:0) => TG(16:0/20:2(11Z,14Z)/22:6(4Z,7Z,10Z,13Z,16Z,19Z)) + Coenzyme A; catalysed by Diacylglycerol O-acyltransferase (Dgat1)

## Linked pathways
Glycolysis via Dihydroxyacetone phosphate

## Proteins
Glycerol-3-phosphate dehydrogenase [NAD(+)] (Gpd1l, D3ZAP9); Glycerol-3-phosphate acyltransferase 2, mitochondrial (Gpat2, D3ZI76); 1-acylglycerol-3-phosphate O-acyltransferase 1; Lipin 2; Diacylglycerol O-acyltransferase 1 (Dgat1, Q9ERM3)

## Metabolites
Coenzyme A; DG(16:0/20:2(11Z,14Z)/0:0); Dihydroxyacetone phosphate; Docosahexaenoyl-CoA; Eicosadienoyl-CoA; Glycerol 3-phosphate; Hydrogen Ion; LPA(16:0/0:0); NAD; NADH; PA(16:0/20:2(11Z,14Z)); Palmityl-CoA; Phosphate; TG(16:0/20:2(11Z,14Z)/22:6(4Z,7Z,10Z,13Z,16Z,19Z)); Water

Pathway: De Novo Triacylglycerol Biosynthesis TG(16:0/20:2(11Z,14Z)/22:6(4Z,7Z,10Z,13Z,16Z,19Z)) (SMP0089377, PW090397)